Naphthalene degradation in Clostridium difficile (strain R20291)
Subsystem of Path2Models BMID000000141894, a genome-scale metabolic model of Clostridium difficile (strain R20291). It holds 2 reactions and 3 genes.
The model assigns no subsystems; reactions are grouped by the KEGG pathway of their KEGG reaction, so a group may be only a fragment of its pathway. Arrows are two-way because the pipeline did not curate directions.

- H(+) + NADH(2-) + 1-naphthaldehyde <=> (1-naphthyl)methanol + NAD(+) in the intracellular. 1-hydroxymethylnaphthalene:NAD+ oxidoreductase (EC 1.1.1.1), encoded by CDR20291_0339 or CDR20291_2231 or CDR20291_2800.
- H(+) + NADH(2-) + 2-naphthaldehyde <=> (2-naphthyl)methanol + NAD(+) in the intracellular. (2-naphthyl)methanol:NAD+ oxidoreductase (EC 1.1.1.1, 1.1.1.90), encoded by CDR20291_0339 or CDR20291_2231 or CDR20291_2800.